WT_bin_22_pep (JianfengLiu1/Biohydrogen_GEMs_iMeta): Pyruvate metabolism
Organism: an organism or community that the file does not name
7 reactions and 6 genes.
The model file names no subsystems; reactions are grouped by the subsystem or pathway that their identifiers have in BiGG, VMH, KEGG or MetaCyc, so a group may be only a fragment of its pathway.

reaction | equation | compartment | EC | gene rule | PMID
Acetate kinase | Acetate + ATP ⇌ Acetyl phosphate + ADP | cytosol | 2.7.2.1, 2.7.2.15 | WT_bin_22_GM000508 | -
Phosphotransacetylase | Acetyl-CoA + Phosphate ⇌ Acetyl phosphate + CoA | cytosol | 2.3.1.8 | WT_bin_22_GM001095 | -
2-alpha-Hydroxyethylthiamine diphosphate lipoamide | Hydroxy ethyl Thiamin diphosphate + Lipoamide ⇌ S-Acetyldihydrolipoamide + Thiamine diphosphate | cytosol | - | WT_bin_22_GM000189 | -
Alcohol dehydrogenase (ethanol) | Ethanol + NAD+ ⇌ Acetaldehyde + H+ + NADH | cytosol | 1.1.1.1, 1.1.1.71 | WT_bin_22_GM000699 | -
Sodium transport out via ABC system | ATP [cytosol] + H2O [cytosol] + Sodium [cytosol] → ADP [cytosol] + H+ [cytosol] + Sodium [extracellular space] + Phosphate [cytosol] | several | 3.6.3.15, 3.6.3.7 | WT_bin_22_GM000911 | -
Oxaloacetate decarboxylase | H+ + Oxaloacetate → CO2 + Pyruvate | cytosol | 1.1.1.38, 1.1.1.40, 4.1.1.3 | WT_bin_22_GM000674 | -
Oxaloacetate decarboxylase sodium pump | H+ [cytosol] + 2 Sodium [cytosol] + Oxaloacetate [cytosol] → CO2 [cytosol] + 2 Sodium [periplasm] + Pyruvate [cytosol] | several | - | WT_bin_22_GM000674 | -

Genes: WT_bin_22_GM000508, WT_bin_22_GM000189, WT_bin_22_GM000699, WT_bin_22_GM000911, WT_bin_22_GM000674, WT_bin_22_GM001095